Cardiolipin Biosynthesis CL(22:5(4Z,7Z,10Z,13Z,16Z)/20:2(11Z,14Z)/22:6(4Z,7Z,10Z,13Z,16Z,19Z)/16:1(9Z)) (SMP0247537)

Organism: Homo sapiens
Category: Metabolite Pathway / Metabolic

Description:
Cardiolipin (CL) is an important component of the inner mitochondrial membrane where it constitutes about 20% of the total lipid composition. It is essential for the optimal function of numerous enzymes that are involved in mitochondrial energy metabolism (Wikipedia). Cardiolipin biosynthesis occurs mainly in the mitochondria, but there also exists an alternative synthesis route for CDP-diacylglycerol that takes place in the endoplasmic reticulum. This second route may supplement this pathway. All membrane-localized enzymes are coloured dark green in the image. First, dihydroxyacetone phosphate (or glycerone phosphate) from glycolysis is used by the cytosolic enzyme glycerol-3-phosphate dehydrogenase [NAD(+)] to synthesize sn-glycerol 3-phosphate. Second, the mitochondrial outer membrane enzyme glycerol-3-phosphate acyltransferase esterifies an acyl-group to the sn-1 position of sn-glycerol 3-phosphate to form 1-acyl-sn-glycerol 3-phosphate (lysophosphatidic acid or LPA). Third, the enzyme 1-acyl-sn-glycerol-3-phosphate acyltransferase converts LPA into phosphatidic acid (PA or 1,2-diacyl-sn-glycerol 3-phosphate) by esterifying an acyl-group to the sn-2 position of the glycerol backbone. PA is then transferred to the inner mitochondrial membrane to continue cardiolipin synthesis. Fourth, magnesium-dependent phosphatidate cytidylyltransferase catalyzes the conversion of PA into CDP-diacylglycerol. Fifth, CDP-diacylglycerol--glycerol-3-phosphate 3-phosphatidyltransferase synthesizes phosphatidylglycerophosphate (PGP). Sixth, phosphatidylglycerophosphatase and protein-tyrosine phosphatase dephosphorylates PGP to form phosphatidylglycerol (PG). Last, cardiolipin synthase catalyzes the synthesis of cardiolipin by transferring a phosphatidyl group from a second CDP-diacylglycerol to PG. It requires a divalent metal cation cofactor.

Reactions among these elements:
1. Dihydroxyacetone phosphate + NADH => Glycerol 3-phosphate + NAD; catalysed by Glycerol-3-phosphate dehydrogenase [NAD(+)], cytoplasmic (GPD1)
2. Osbondoyl-CoA + Glycerol 3-phosphate => Coenzyme A + LysoPA(22:5(4Z,7Z,10Z,13Z,16Z)/0:0); catalysed by Glycerol-3-phosphate acyltransferase (GPAM)

Proteins:
Glycerol-3-phosphate dehydrogenase [NAD(+)], cytoplasmic (GPD1, P21695); 1-Acyl-sn-glycerol-3-phosphate acyltransferase epsilon (AGPAT5, Q9NUQ2); Phosphatidate cytidylyltransferase 2 (CDS2, O95674); CDP-diacylglycerol--glycerol-3-phosphate 3-phosphatidyltransferase, mitochondrial (PGS1, Q32NB8); Phosphatidylglycerophosphatase and protein-tyrosine phosphatase 1 (PTPMT1, Q8WUK0); Cardiolipin synthase (CRLS1, Q9UJA2); Glycerol-3-phosphate acyltransferase

Genes in the diagram:
GPAM

Metabolites:
CDP-DG(22:6(4Z,7Z,10Z,13Z,16Z,19Z)/16:1(9Z)); Coenzyme A; Cytidine monophosphate; Cytidine triphosphate; Dihydroxyacetone phosphate; Eicosadienoyl-CoA; Glycerol 3-phosphate; Hydrogen Ion; LysoPA(22:5(4Z,7Z,10Z,13Z,16Z)/0:0); NAD; NADH; Osbondoyl-CoA; PA(22:5(4Z,7Z,10Z,13Z,16Z)/20:2(11Z,14Z)); PG(16:0/16:0); Phosphate; Pyrophosphate; Water

References:
PMID 16678169, PMID 21173190, PMID 22409430, PMID 16460752, PMID 24549054, PMID 7772607, PMID 14702039, PMID 17974005